pyridoxal 5'-phosphate biosynthesis I in an organism or community that the file does not name
Subsystem of output (mishakula-group/BioEMMA_article), a genome-scale metabolic model of an organism or community that the file does not name. It holds 13 reactions and 9 genes.

1. Pyridoxamine-5'-phosphate:oxygen oxidoreductase (deaminating), EC 1.4.3.5
   H2O + O2 + Pyridoxamine phosphate → H2O2 + NH3 + Pyridoxal phosphate  (cytosol)
   Genes: GJPNBCKF_00352

2. pyridoxine 5'-phosphate oxidase (anaerboic, EC 1.4.3.5
   NAD + Pyridoxine phosphate ⇌ H+ + NADH + Pyridoxal phosphate  (cytosol)
   Genes: GJPNBCKF_00352

3. Pyridoxamine:oxygen oxidoreductase (deaminating), EC 1.4.3.5
   H2O + O2 + PM → H2O2 + NH3 + Pyridoxal  (cytosol)
   Genes: GJPNBCKF_00352

4. Pyridoxine:oxygen oxidoreductase (deaminating), EC 1.4.3.5
   O2 + Pyridoxol → H2O2 + Pyridoxal  (cytosol)
   Genes: GJPNBCKF_00352 or GJPNBCKF_03332

5. D-erythrose 4-phosphate:NAD+ oxidoreductase, EC 1.2.1.72
   H2O + NAD + D-Erythrose4-phosphate ⇌ 2 H+ + NADH + 4-Phosphoerythronate  (cytosol)
   Genes: GJPNBCKF_00209 or GJPNBCKF_02393

6. 4-phospho-D-erythronate:NAD+ 2-oxidoreductase, EC 1.1.1.290
   NAD + 4-Phosphoerythronate ⇌ H+ + NADH + 2-Oxo-3-hydroxy-4-phosphobutanoate  (cytosol)
   Genes: GJPNBCKF_01046

7. O-Phospho-4-hydroxy-L-threonine:2-oxoglutarate aminotransferase, EC 2.6.1.52
   2-Oxoglutarate + 4-(Phosphonooxy)-threonine ⇌ L-Glutamate + 2-Oxo-3-hydroxy-4-phosphobutanoate  (cytosol)
   Genes: GJPNBCKF_00496

8. 3-Phosphoserine:2-oxoglutarate aminotransferase, EC 2.6.1.52
   2-Oxoglutarate + phosphoserine ⇌ L-Glutamate + 3-Phosphonooxypyruvate  (cytosol)
   Genes: GJPNBCKF_00496

9. 1-Deoxy-D-xylulose-5-phosphate pyruvate-lyase (carboxylating), EC 2.2.1.7, 4.1.3.37
   H+ + Pyruvate + Glyceraldehyde3-phosphate → CO2 + 1-deoxy-D-xylulose5-phosphate  (cytosol)
   Genes: GJPNBCKF_02491

10. pyridoxine 5'-phosphate synthase, EC 2.6.99.2
   1-deoxy-D-xylulose5-phosphate + 3-Amino-2-oxopropyl phosphate → 2 H2O + Phosphate + H+ + Pyridoxine phosphate  (cytosol)
   Genes: GJPNBCKF_01283

11. Pyridoxine 5-phosphate:oxygen oxidoreductase (deaminating), EC 1.4.3.5
   O2 + Pyridoxine phosphate → H2O2 + Pyridoxal phosphate  (cytosol)
   Genes: GJPNBCKF_00352

12. NAD-dependent threonine 4-phosphate dehydrogenase, EC 1.1.1.262
   NAD + 4-(Phosphonooxy)-threonine ⇌ H+ + NADH + 2-Amino-3-oxo-4-phosphonooxybutyrate  (cytosol)
   Genes: GJPNBCKF_01550

13. 4-(phosphonooxy)threonine:NAD oxidoreductase, EC 1.1.1.262
   NAD + 4-(Phosphonooxy)-threonine → CO2 + NADH + 3-Amino-2-oxopropyl phosphate  (cytosol)
   Genes: GJPNBCKF_01550